Nitrosomonas_europaea_ATCC_19718_SEED_model (chaplenf/microBiome-v2.1): Lysine biosynthesis
Organism: Nitrosomonas europaea ATCC 19718
10 reactions and 9 genes.
The model file names no subsystems; reactions are grouped by the subsystem or pathway that their identifiers have in BiGG, VMH, KEGG or MetaCyc, so a group may be only a fragment of its pathway.

reaction | equation | compartment | EC | gene rule | PMID
rxn03012 | L-2-Amino-6-oxopimelate => H2O + H+ + tetrahydrodipicolinate | cytosol | 3.5.99.- | - | -
2,3,4,5-Tetrahydrodipicolinate:NADP+ oxidoreductase | NADP + tetrahydrodipicolinate <=> NADPH + H+ + Dihydrodipicolinate | cytosol | 1.3.1.26 | peg.597 | -
2,3,4,5-Tetrahydrodipicolinate:NAD+ oxidoreductase | H+ + NADH + Dihydrodipicolinate => NADH_C21H27N7O14P2 + tetrahydrodipicolinate | cytosol | 1.3.1.26 | peg.597 | -
Succinyl-CoA:2,3,4,5-tetrahydropyridine-2,6-dicarboxylate | H2O + Succinyl-CoA + tetrahydrodipicolinate <=> CoA + N-Succinyl-L-2-amino-6-oxopimelate | cytosol | 2.3.1.117 | peg.2352 | -
N-Succinyl-L-2,6-diaminoheptanedioate:2-ocoglytarate | 2-Oxoglutarate + N-Succinyl-L-2,6-diaminopimelate <=> L-Glutamate + N-Succinyl-L-2-amino-6-oxopimelate | cytosol | 2.6.1.17 | peg.2353 | -
N-Succinyl-LL-2,6-diaminoheptanedioate amidohydrolase | H2O + N-Succinyl-L-2,6-diaminopimelate <=> Succinate + LL-2,6-Diaminopimelate | cytosol | 3.5.1.18 | peg.108 | -
LL-2,6-Diaminoheptanedioate 2-epimerase | LL-2,6-Diaminopimelate <=> meso-2,6-Diaminopimelate | cytosol | 5.1.1.7 | peg.1550 | -
meso-2,6-Diaminoheptanedioate carboxy-lyase | H+ + meso-2,6-Diaminopimelate => CO2 + L-Lysine | cytosol | 4.1.1.20 | peg.1084 or peg.1874 | -
UDP-N-acetylmuramoyl-L-alanyl-D-glutamate:meso-2,6- | ATP + meso-2,6-Diaminopimelate + UDP-N-acetylmuramoyl-L-alanyl-D-glutamate => ADP + Phosphate + H+ + UDP-N-acetylmuramoyl-L-alanyl-D-gamma-glutamyl-meso-2-6-diaminopimelate | cytosol | 6.3.2.13 | peg.958 | -
UDP-N-acetylmuramoyl-L-alanyl-D-glutamyl-meso-2,6- | ATP + Ala-Ala + UDP-N-acetylmuramoyl-L-alanyl-D-gamma-glutamyl-meso-2-6-diaminopimelate => ADP + Phosphate + H+ + UDP-N-acetylmuramoyl-L-alanyl-D-glutamyl-6-carboxy-L-lysyl-D-alanyl- D-alanine | cytosol | 6.3.2.10 | peg.959 | -